Fructose and mannose metabolism in Lactiplantibacillus plantarum
Subsystem of Lactobacillus plantarum strain 1 (Tjmoutinho/Lactobacillus), a genome-scale metabolic model of Lactiplantibacillus plantarum. It holds 9 reactions and 11 genes.
The model file names no subsystems; reactions are grouped by the subsystem or pathway that their identifiers have in BiGG, VMH, KEGG or MetaCyc, so a group may be only a fragment of its pathway.

reaction | equation | compartment | EC | gene rule | PMID
D-sorbitol-6-phosphate:NAD 2-oxidoreductase | NAD + Sorbitol 6-phosphate <-> NADH + H+ + D-fructose-6-phosphate | cytosol | 1.1.1.140 | 1590_._240_._peg_._2050 or 1590_._240_._peg_._2050 | -
ATP:6-deoxy-L-galactose 1-phosphotransferase | ATP + L-Fucose <-> ADP + H+ + L-Fucose 1-phosphate | cytosol | 2.7.1.52 | 1590_._240_._peg_._2208 | -
ATP:D-fructose 1-phosphotransferase | ATP + D-Fructose <-> ADP + H+ + D-fructose-1-phosphate | cytosol | 2.7.1.3 | 1590_._240_._peg_._2898 | -
ATP:D-fructose-1-phosphate 6-phosphotransferase | ATP + D-fructose-1-phosphate <-> ADP + H+ + D-fructose-1,6-bisphosphate | cytosol | 2.7.1.56 | 1590_._240_._peg_._2208 or 1590_._240_._peg_._1690 | -
D-Fructose 1-phosphate D-glyceraldehyde-3-phosphate-lyase | D-fructose-1-phosphate <-> Glycerone-phosphate + D-Glyceraldehyde | cytosol | 4.1.2.13 | 1590_._240_._peg_._300 | -
L-Rhamnulose-1-phosphate lactaldehyde-lyase | L-Rhamnulose 1-phosphate <-> Glycerone-phosphate + L-Lactaldehyde | cytosol | 4.1.2.19 | 1590_._240_._peg_._3086 or (1590_._240_._peg_._1636 or 1590_._240_._peg_._495) | -
ATP:D-glyceraldehyde 3-phosphotransferase | ATP + D-Glyceraldehyde <-> ADP + H+ + Glyceraldehyde3-phosphate | cytosol | 2.7.1.28 | 1590_._240_._peg_._1924 | -
L-Rhamnose ketol-isomerase | L-Rhamnose <-> L-Rhamnulose | cytosol | 5.3.1.14 | 1590_._240_._peg_._3085 or 1590_._240_._peg_._3085 | -
ATP:L-rhamnulose 1-phosphotransferase | ATP + L-Rhamnulose <-> ADP + H+ + L-Rhamnulose 1-phosphate | cytosol | 2.7.1.5 | 1590_._240_._peg_._3083 | -

Genes: 1590_._240_._peg_._1924, 1590_._240_._peg_._2208, 1590_._240_._peg_._1690, 1590_._240_._peg_._3083, 1590_._240_._peg_._2050, 1590_._240_._peg_._2898, 1590_._240_._peg_._300, 1590_._240_._peg_._3085, 1590_._240_._peg_._3086, 1590_._240_._peg_._1636, 1590_._240_._peg_._495